Vitamin B12 metabolism in Streptococcus sanguinis SK330
Subsystem of AGORA2 Streptococcus sanguinis SK330, a genome-scale metabolic model of Streptococcus sanguinis SK330, version 2.01. It holds 30 reactions and 26 genes.

- ATP + Cobinamide + proton ⇌ Adenosyl cobinamide + triphosphate(5-) in the cytosol. Cobinamide adenyltransferase (EC 2.5.1.17), no gene assigned.
- Adenosyl cobinamide + ATP → Adenosyl cobinamide phosphate + ADP + proton in the cytosol. Adenosyl cobinamide kinase (EC 2.7.1.156), encoded by HMPREF9386_RS05265.
- Adenosyl cobinamide phosphate + GTP + proton → Adenosine-GDP-cobinamide + Diphosphate in the cytosol. Adenosyl cobinamide phosphate guanyltransferase (EC 2.7.1.156), encoded by 888813.3.1292_35.peg.
- Adenosine-GDP-cobinamide + N1-(alpha-D-ribosyl)-5,6-dimethylbenzimidazole → Adenosylcobalamin + GMP + proton in the cytosol. Adenosylcobalamin 5-phosphate synthase (EC 3.1.3.73), encoded by 888813.3.1291_37.peg.
- Adenosyl cobinamide + GTP → Adenosyl cobinamide phosphate + GDP + proton in the cytosol. Adenosyl cobinamide kinase (GTP) (EC 2.7.1.156), encoded by HMPREF9386_RS05265.
- S-Adenosyl-L-methionine + cobalt-precorrin 3 → S-Adenosyl-L-homocysteine + cobalt-precorrin 4 in the cytosol. precorrin-3B C17-methyltransferase (EC 2.1.1.131), encoded by 888813.3.1309_9.peg or 888813.3.1310_9.peg.
- S-Adenosyl-L-methionine + Precorrin 1 ⇌ S-Adenosyl-L-homocysteine + dihydrosirohydrochlorin in the cytosol. S adenosyl L methionine precorrin 1 C methyltransferase, encoded by HMPREF9386_RS05190.
- S-Adenosyl-L-methionine + Uroporphyrinogen III ⇌ S-Adenosyl-L-homocysteine + proton + Precorrin 1 in the cytosol. S adenosyl L methionine uroporphyrinogen III C methyltransferase, encoded by HMPREF9386_RS05190.
- S-Adenosyl-L-methionine + dihydrosirohydrochlorin → S-Adenosyl-L-homocysteine + proton + Precorrin 3 A in the cytosol. precorrin-2 C20-methyltransferase (EC 2.1.1.130), encoded by 888813.3.1305.peg.
- dihydrosirohydrochlorin + Nicotinamide adenine dinucleotide → proton + Nicotinamide adenine dinucleotide - reduced + sirohydrochlorin in the cytosol. sirohydrochlorin dehydrogenase (NAD) (EC 1.3.1.76, 2.1.1.107), encoded by 888813.3.1298_1.peg or 888813.3.1307_2.peg.
- Co2+ + sirohydrochlorin → cobalt-precorrin 2 + proton in the cytosol. sirohydrochlorin cobaltochelatase, irreversible (EC 4.99.1.3), encoded by 888813.3.1306_3.peg.
- Fe2+ + sirohydrochlorin → 3 proton + Siroheme in the cytosol. sirohydrochlorin ferrochelatase (EC 2.1.1.107, 1.3.1.76, 4.99.1.4), encoded by HMPREF9386_RS05195.
- S-Adenosyl-L-methionine + Cobalt-precorrin-5b → S-Adenosyl-L-homocysteine + cobalt-precorrin 6 in the cytosol. Precorrin-5 C1-methyltransferase, step 2, encoded by 888813.3.1314_13.peg.
- cobalt-precorrin 6 + proton + Nicotinamide adenine dinucleotide phosphate - reduced → cobalt-dihydro-precorrin 6 + Nicotinamide adenine dinucleotide phosphate in the cytosol. precorrin-6A reductase (EC 1.3.1.54), encoded by 888813.3.1308_15.peg.
- 2 S-Adenosyl-L-methionine + cobalt-dihydro-precorrin 6 → 2 S-Adenosyl-L-homocysteine + Carbon dioxide + cobalt-precorrin 8 + proton in the cytosol. precorrin-6Y C5,15-methyltransferase (decarboxylating) (EC 2.1.1.132), encoded by 888813.3.1313_21.peg.
- cobalt-precorrin 8 ⇌ Cobyrinate in the cytosol. precorrin-8X methylmutase (EC 5.4.1.2), encoded by 888813.3.1315_24.peg or 888813.3.1316_24.peg.
- 2 ATP + Cobyrinate + 2 L-glutamine + Water → 2 ADP + Cob(II)yrinate a,c diamide + 2 L-glutamate + proton + Diphosphate in the cytosol. Cob(II)yrinate a,c-diamide synthase (glutamine-hydrolysing) (EC 6.3.1.-), encoded by 888813.3.1318_27.peg.
- 2 S-Adenosyl-L-methionine + Coproporphyrinogen III → 2 Carbon dioxide + 2 5-Deoxyadenosine + 2 L-methionine + Protoporphyrinogen IX in the cytosol. Oxygen Independent coproporphyrinogen-III oxidase (EC 1.3.99.22), no gene assigned.
- 3 Fumarate + Protoporphyrinogen IX → Protoporphyrin + 3 Succinate in the cytosol. protoporphyrinogen oxidase (anaerobic) (EC 1.3.3.4), no gene assigned.
- ATP + Cob(I)yrinate a,c diamide + proton → Adenosyl cobyrinate diamide + triphosphate(5-) in the cytosol. cob(I)yrinic acid a,c-diamide adenosyltransferase (EC 2.5.1.17), encoded by 888813.3.1242_30.peg or 888813.3.1267_31.peg or 888813.3.1299_30.peg.
- Adenosyl cobyrinate diamide + 4 ATP + 4 L-glutamine + 4 Water → adenosyl-cobyric acid + 4 ADP + 4 L-glutamate + 4 proton + 4 hydrogenphosphate in the cytosol. adenosylcobyric acid synthase (glutamine-hydrolysing) (EC 6.3.5.10), encoded by 888813.3.1300.peg.
- adenosyl-cobyric acid + D-1-Aminopropan-2-ol O-phosphate + ATP → Adenosyl cobinamide phosphate + ADP + proton + hydrogenphosphate in the cytosol. adenosylcobinamide-phosphate synthase (EC 6.3.1.10), encoded by 888813.3.1317_33.peg.
- S-Adenosyl-L-methionine + Precorrin 3B → S-Adenosyl-L-homocysteine + 3 proton + Precorrin 4 in the cytosol. precorrin-3B C17-methyltransferase (EC 2.1.1.131), encoded by 888813.3.1309_9.peg or 888813.3.1310_9.peg.
- S-Adenosyl-L-methionine + Precorrin 4 → S-Adenosyl-L-homocysteine + proton + Precorrin 5 in the cytosol. precorrin-4 C11-methyltransferase (EC 2.1.1.133), encoded by 888813.3.1311.peg.
- proton + Nicotinamide adenine dinucleotide phosphate - reduced + Precorrin 6A → Nicotinamide adenine dinucleotide phosphate + Precorrin 6B in the cytosol. precorrin-6A reductase (EC 1.3.1.54), encoded by 888813.3.1308_15.peg.
- 2 S-Adenosyl-L-methionine + Precorrin 6B → 2 S-Adenosyl-L-homocysteine + Carbon dioxide + 2 proton + Precorrin 8 in the cytosol. precorrin-6Y C5,15-methyltransferase (decarboxylating) (EC 2.1.1.132), encoded by 888813.3.1312_17.peg.
- proton + Precorrin 8 → Hydrogenobyrinate in the cytosol. precorrin-8X methylmutase (EC 5.4.1.2), encoded by 888813.3.1315_24.peg or 888813.3.1316_24.peg.
- 2 ATP + 2 L-glutamine + Water + Hydrogenobyrinate → 2 ADP + 2 L-glutamate + proton + Hydrogenobyrinate a,c diamide + Diphosphate in the cytosol. Hydrogenobyrinate  <=> Hydrogenobyrinate a,c diamide (EC 6.3.5.9, 6.3.5.11), encoded by 888813.3.1318_27.peg.
- N1-(5-Phospho-alpha-D-ribosyl)-5,6-dimethylbenzimidazole + Water → hydrogenphosphate + N1-(alpha-D-ribosyl)-5,6-dimethylbenzimidazole in the cytosol. alpha-ribazole 5-phosphate phosphatase (EC 3.1.3.-), encoded by HMPREF9386_RS05275.
- proton + L-Threonine O-3-phosphate → D-1-Aminopropan-2-ol O-phosphate + Carbon dioxide in the cytosol. threonine-phosphate decarboxylase (EC 4.1.1.81), encoded by 888813.3.1270.peg.